# Terpenoid backbone biosynthesis - Burkholderia pseudomallei MSHR520
KEGG pathway bpsd00900
Organism: Burkholderia pseudomallei MSHR520 (Prokaryotes > Bacteria > Betaproteobacteria > Burkholderia)
Genes are placed on KEGG's reference pathway by orthology. The organism may not use every step.
Class: Metabolism > Metabolism of terpenoids and polyketides

C5 isoprenoid biosynthesis, non-mevalonate pathway (module M00096, partly present):
1) D-Glyceraldehyde 3-phosphate + Pyruvate <=> 1-Deoxy-D-xylulose 5-phosphate. Pyruvate + D-Glyceraldehyde 3-phosphate <=> 1-Deoxy-D-xylulose 5-phosphate + CO2 (R05636, EC 2.2.1.7). Catalysed by 1-deoxy-D-xylulose-5-phosphate synthase: dxs (BBX_4327).
2) 1-Deoxy-D-xylulose 5-phosphate => 2-C-Methyl-D-erythritol 4-phosphate. 2-C-Methyl-D-erythritol 4-phosphate + NADP+ <=> 1-Deoxy-D-xylulose 5-phosphate + NADPH + H+ (R05688, EC 1.1.1.267). Catalysed by 1-deoxy-D-xylulose-5-phosphate reductoisomerase: dxr (BBX_1795).
3) 2-C-Methyl-D-erythritol 4-phosphate => 4-(Cytidine 5'-diphospho)-2-C-methyl-D-erythritol. 2-C-Methyl-D-erythritol 4-phosphate + CTP <=> 4-(Cytidine 5'-diphospho)-2-C-methyl-D-erythritol + Diphosphate (R05633, EC 2.7.7.60). Catalysed by 2-C-methyl-D-erythritol 4-phosphate cytidylyltransferase: ispD (BBX_1852).
4) 4-(Cytidine 5'-diphospho)-2-C-methyl-D-erythritol => 2-Phospho-4-(cytidine 5'-diphospho)-2-C-methyl-D-erythritol. 4-(Cytidine 5'-diphospho)-2-C-methyl-D-erythritol + ATP <=> 2-Phospho-4-(cytidine 5'-diphospho)-2-C-methyl-D-erythritol + ADP (R05634, EC 2.7.1.148). Catalysed by 4-diphosphocytidyl-2-C-methyl-D-erythritol kinase: ispE (BBX_3403).
5) 2-Phospho-4-(cytidine 5'-diphospho)-2-C-methyl-D-erythritol => 2-C-Methyl-D-erythritol 2,4-cyclodiphosphate. 2-Phospho-4-(cytidine 5'-diphospho)-2-C-methyl-D-erythritol <=> 2-C-Methyl-D-erythritol 2,4-cyclodiphosphate + CMP (R05637, EC 4.6.1.12). Catalysed by 2-C-methyl-D-erythritol 2,4-cyclodiphosphate synthase: ispF (BBX_1853).
6) 2-C-Methyl-D-erythritol 2,4-cyclodiphosphate => 1-Hydroxy-2-methyl-2-butenyl 4-diphosphate. 2-C-Methyl-D-erythritol 2,4-cyclodiphosphate + 2 Reduced ferredoxin <=> 1-Hydroxy-2-methyl-2-butenyl 4-diphosphate + H2O + 2 Oxidized ferredoxin (R08689, EC 1.17.7.1). Catalysed by (E)-4-hydroxy-3-methylbut-2-enyl-diphosphate synthase: ispG (BBX_1994). Alternatively: 1-Hydroxy-2-methyl-2-butenyl 4-diphosphate + H2O + Oxidized flavodoxin <=> 2-C-Methyl-D-erythritol 2,4-cyclodiphosphate + Reduced flavodoxin (R10859, EC 1.17.7.3). Catalysed by (E)-4-hydroxy-3-methylbut-2-enyl-diphosphate synthase: ispG.
7) 1-Hydroxy-2-methyl-2-butenyl 4-diphosphate => Isopentenyl diphosphate. 1-Hydroxy-2-methyl-2-butenyl 4-diphosphate + 2 Reduced ferredoxin + 2 H+ <=> Isopentenyl diphosphate + 2 Oxidized ferredoxin + H2O (R05884, EC 1.17.7.4). Catalysed by 4-hydroxy-3-methylbut-2-en-1-yl diphosphate reductase: ispH (BBX_3051), ispH (BBX_4803).
8) Isopentenyl diphosphate <=> Dimethylallyl diphosphate. Reaction R01123. No gene is listed for this step.

C10-C20 isoprenoid biosynthesis, bacteria (module M00364, partly present):
1) Dimethylallyl diphosphate + Isopentenyl diphosphate => Geranyl diphosphate. Dimethylallyl diphosphate + Isopentenyl diphosphate <=> Diphosphate + Geranyl diphosphate (R01658, EC 2.5.1.1). Catalysed by farnesyl diphosphate synthase: BBX_4328.
2) Geranyl diphosphate + Isopentenyl diphosphate => trans,trans-Farnesyl diphosphate. Geranyl diphosphate + Isopentenyl diphosphate <=> Diphosphate + trans,trans-Farnesyl diphosphate (R02003, EC 2.5.1.10). Catalysed by farnesyl diphosphate synthase: BBX_4328.
3) trans,trans-Farnesyl diphosphate + Isopentenyl diphosphate => Geranylgeranyl diphosphate. Reaction R02061. No gene is listed for this step.

Further reactions:
Acetyl-CoA <=> Acetoacetyl-CoA. 2 Acetyl-CoA <=> CoA + Acetoacetyl-CoA (R00238, EC 2.3.1.16, 2.3.1.9). Catalysed by acetyl-CoA C-acetyltransferase: BBX_2018, BBX_2024, BBX_273, BBX_1906.
trans-Anhydromevalonate 5-phosphate => Isopentenyl phosphate. trans-Anhydromevalonate 5-phosphate <=> Isopentenyl phosphate + CO2 (R12895, EC 4.1.1.126). Catalysed by flavin prenyltransferase: BBX_731.
1-Hydroxy-2-methyl-2-butenyl 4-diphosphate => Dimethylallyl diphosphate. Dimethylallyl diphosphate + 2 Oxidized ferredoxin + H2O <=> 1-Hydroxy-2-methyl-2-butenyl 4-diphosphate + 2 Reduced ferredoxin + 2 H+ (R08210, EC 1.17.7.4). Catalysed by 4-hydroxy-3-methylbut-2-en-1-yl diphosphate reductase: ispH.
trans,trans-Farnesyl diphosphate => di-trans,poly-cis-Undecaprenyl diphosphate. trans,trans-Farnesyl diphosphate + 8 Isopentenyl diphosphate <=> di-trans,poly-cis-Undecaprenyl diphosphate + 8 Diphosphate (R06447, EC 2.5.1.31). Catalysed by undecaprenyl diphosphate synthase: uppS (BBX_1793).
trans,trans-Farnesyl diphosphate => all-trans-Octaprenyl diphosphate. trans,trans-Farnesyl diphosphate + 5 Isopentenyl diphosphate <=> all-trans-Octaprenyl diphosphate + 5 Diphosphate (R09248, EC 2.5.1.90). Catalysed by octaprenyl-diphosphate synthase: BBX_830.
S-Farnesyl protein => Protein C-terminal S-farnesyl-L-cysteine. S-Farnesyl protein + H2O <=> Protein C-terminal S-farnesyl-L-cysteine + Peptide (R09845, EC 3.4.24.84). Catalysed by STE24 endopeptidase: BBX_1355.
